Drug metabolism in Homo sapiens (part 3 of 4)
Subsystem of Th17_Cell_SpecificModel (HelikarLab/COMO), a genome-scale metabolic model of Homo sapiens. It holds 329 reactions and 20 genes.

158. efflux of AM9 (cyclosporine) into portal blood (AM9CSAtep)
   AM9 (cyclosporine) [cytoplasm] ⇌ AM9 (cyclosporine) [extracellular]
   Note: No transporter identified, reaction added based on physiological evidence. The following metabolites were generated by human small intestinal microsomes: AM1, AM9, AM4N, AM1A, ; AM1AL. The metabolite pattern was similar to that after metabolism by liver microsomes.

159. uptake of atorvastatin by enterocytes by MCT1 (ATVACIDMCTtu)
   atorvastatin-acid [extracellular] + H+ [extracellular] ⇌ atorvastatin-acid [cytoplasm] + H+ [cytoplasm]
   Genes: SLC16A1
   Note: in Caco 2 cell model, it was shown that atorvastatin is a substrate for MCT & passive diffusion is a minor pathway for absoprtion of atorvastatin in Caco 2 cells.

160. ATVACIDitr
   atorvastatin-acid [cytoplasm] ⇌ atorvastatin-acid [endoplasmic_reticulum]

161. glucuronidation of atorvastatin to atorvastatin acyl glucuronide (G2) in hepatocytes (ATVACYLGLUChc), EC 2.4.1.17
   atorvastatin-acid + Uridine-5'-Diphosphate-Glucuronate → atorvastatin-acyl-glucuronide / G2 + Uridine Diphosphate  (endoplasmic_reticulum)
   Genes: (UGT1A3) or UGT1A4 or UGT1A1 or UGT1A8 or (UGT2B7)
   Note: G1, G2 & G3 were found as the glucuronidated products in human microsome experiment.

162. spontaneous conversion of glucuronide (G2) to lactone form of atorvastatin (ATVLACh2r)
   atorvastatin-acyl-glucuronide / G2 → atorvastatin-lactone + D-Glucuronate  (endoplasmic_reticulum)
   Note: G1, G2 & G3 were found as the glucuronidated products in human microsome experiment.

163. glucuronidation of atorvastatin lactone to atorvastain lactone ether glucuronide (G3) in hepatocytes (ATVLACGLCURhc), EC 2.4.1.17
   atorvastatin-lactone + Uridine-5'-Diphosphate-Glucuronate → atorvastatin-lactone-ether-glucuronide / G3 + H+ + Uridine Diphosphate  (endoplasmic_reticulum)
   Genes: (UGT1A3) or UGT1A4 or UGT1A1 or UGT1A8 or (UGT2B7)
   Note: G1, G2 & G3 were found as the glucuronidated products in human microsome experiment. One proton added to product side for element ; charge balance.

164. spontaneous conversion of atorvastain lactone ether glucuronide (G3) to atorvastatin-lactone in hepatocytes (ATVLAChr)
   atorvastatin-lactone-ether-glucuronide / G3 + H2O → atorvastatin-lactone + D-Glucuronate  (endoplasmic_reticulum)
   Note: G1, G2 & G3 were found as the glucuronidated products in human microsome experiment. Water molecule added to substrate side for element balance.

165. ATVLACitr
   atorvastatin-lactone [cytoplasm] ⇌ atorvastatin-lactone [endoplasmic_reticulum]

166. glucuronidation of atorvastatin to atorvastatin ether glucuronide (G1) in hepatocytes (ATVETHGLUChc), EC 2.4.1.17
   atorvastatin-acid + 2 Uridine-5'-Diphosphate-Glucuronate → atorvastatin-ether-glucuronide -G1 + 2 H+ + 2 Uridine Diphosphate  (endoplasmic_reticulum)
   Genes: (UGT1A3) or UGT1A4 or (UGT1A9)
   Note: G1, G2 & G3 were found as the glucuronidated products in human microsome experiment. Two protons added to product side for element & charge balance.

167. spontaneous conversion of atorvastatin ether glucuronide (G1) to atorvastatin-acid (ATVACIDhr)
   atorvastatin-ether-glucuronide -G1 + 2 H2O → atorvastatin-acid + 2 D-Glucuronate  (endoplasmic_reticulum)
   Note: G1, G2 & G3 were found as the glucuronidated products in human microsome experiment. Two water molecules added to substrate side for element balance.

168. passive diffusion of atorvastatin into enterocytes (ATVACIDtdu)
   atorvastatin-acid [extracellular] ⇌ atorvastatin-acid [cytoplasm]
   Evidence: PMID 14531725
   Note: OATP2B1 is more significant for intestinal uptake of rosuvastatin, fluvastatin ; pravastatin. Atorvastatin, cerivastatin ; pitavastatin undergo more often passive diffusion. The intestinal permeability of atorvastatin is high at the physiologically relevant intestinal luminal pH of 6-6.5 ; predicts complete absoprtion (PMID: 14531725).

169. lactonization of atorvastatin in hepatocytes (ATVLAChc)
   ATP + atorvastatin-acid → AMP + atorvastatin-lactone + Diphosphate  (cytoplasm)
   Note: interconversion of lactone ; acid forms of atorvastatin.

170. passive diffusion of atorvastatin lactone into hepatocytes (ATVLACtdhc)
   atorvastatin-lactone [extracellular] ⇌ atorvastatin-lactone [cytoplasm]
   Evidence: PMID 14531725
   Note: Atorvastatin, cerivastatin ; pitavastatin undergo more often passive diffusion. The intestinal permeability of atorvastatin is high at the physiologically relevant intestinal luminal pH of 6-6.5 ; predicts complete absoprtion (PMID: 14531725).

171. release of S-carboxy ibuprofen glucuronide into hepatic vein (CARBIBUP_SGLUthv)
   S-carboxy ibuprofen glucuronide [cytoplasm] ⇌ S-carboxy ibuprofen glucuronide [extracellular]
   Note: In 3 patients with rheumatoid arthritis receiving ibuprofen 600mg  daily for 5 weeks, 44% of the dose was excreted in urine within 24 hours; 8% was excreted as hydroxy buprofen ; 28% as carboxy ibuprofen. In 3 males given an oral dose of ibuprofen 200mg, 25% of the dose was excreted as hydroxy ibuprofen (free ; conjugated), 34% as carboxy ibuprofen (free ; conjugated) ; no unchanged ibuprofen could be detected.

172. CARIBUP Sitr (CARIBUP_Sitr)
   S-carboxy ibuprofen [cytoplasm] ⇌ S-carboxy ibuprofen [endoplasmic_reticulum]

173. glucuronidation of S-carboxy ibuprofen (CARIBUP_SGLUhep), EC 2.4.1.17
   S-carboxy ibuprofen + Uridine-5'-Diphosphate-Glucuronate → S-carboxy ibuprofen glucuronide + Uridine Diphosphate  (endoplasmic_reticulum)
   Genes: (UGT1A3) or UGT1A9 or (UGT2B7)
   Note: The results demonstrate that the stereoselectivity in glucuronidation. S-(+)-Ibuprofen was preferentially conjugated. Following oral administration of ibuprofen, approximately 80% of the dose is recovered in urine as the hydroxy ; carboxy metabolites, respectively, as a mixture of conjugated ; unconjugated forms.

174. CARIBUPGLU Sitr (CARIBUPGLU_Sitr)
   S-carboxy ibuprofen glucuronide [cytoplasm] ⇌ S-carboxy ibuprofen glucuronide [endoplasmic_reticulum]

175. release of S-carboxy ibuprofen into hepatic vein (CARIBUP_Sthv)
   S-carboxy ibuprofen [cytoplasm] ⇌ S-carboxy ibuprofen [extracellular]
   Note: In 3 patients with rheumatoid arthritis receiving ibuprofen 600mg  daily for 5 weeks, 44% of the dose was excreted in urine within 24 hours; 8% was excreted as hydroxy buprofen ; 28% as carboxy ibuprofen. In 3 males given an oral dose of ibuprofen 200mg, 25% of the dose was excreted as hydroxy ibuprofen (free ; conjugated), 34% as carboxy ibuprofen (free ; conjugated) ; no unchanged ibuprofen could be detected.

176. oxidation of methyl-hydroxy-gliclazide to carboxy-gliclazide in hepatocytes (CRGLZhr)
   Methyl-hydroxy-gliclazide + Oxygen → carboxy-gliclazide + H2O + H+  (endoplasmic_reticulum)
   Note: Gliclazide is extensively metabolized in the liver (Davis et al., 2000) to at least eight identified metabolites (Oida et al., 1985; Campbell et al., 1991; Taylor et al., 1996). Tolylmethyl hydroxylation (to form methyl-hydroxy-gliclazide) followed by oxidation to the corresponding carboxylic acid (to form carboxygliclazide) is the major metabolic pathway of gliclazide. Gliclazide is extensively metabolised to at least 8 identified metabolites by three major metabolic routes: (a) oxidation of the tolyl group to carboxylic acid; (b) hydroxylation of the azabicyclo-octyl moiety; ; (c) glucuronid

177. CRGLZitr
   carboxy-gliclazide [endoplasmic_reticulum] ⇌ carboxy-gliclazide [cytoplasm]

178. excretion of carboxy-gliclazide into bile (CRGLZABCt)
   ATP [cytoplasm] + carboxy-gliclazide [cytoplasm] + H2O [cytoplasm] → ADP [cytoplasm] + carboxy-gliclazide [extracellular] + H+ [cytoplasm] + Orthophosphate [cytoplasm]
   Note: Gliclazide is extensively metabolized by the liver; its metabolites are excreted in both urine (60-70%) ; feces (10-20%). Gliclazide undergoes extensive hepatic metabolic biotransformation to give seven inactive metabolites. These metabolites are excreted in urine ; feces.

179. excretion of carboxy-gliclazide into hepatic vein (CRGLZtev)
   carboxy-gliclazide [cytoplasm] ⇌ carboxy-gliclazide [extracellular]
   Note: Major metabolites identified in urine for gliclazide: methyl-OH-gliclazide, ; carboxy-gliclazide (30%), 6-beta-OH gliclazide (11%), 7-alpha, ; beta-OH-gliclazide represents 1% ; 3% respectively, 6-alpha-OH-gliclazide & 4-beta-OH-gliclazide accounted to 2%, dehydro-gliclazide was a minor metabolite.

180. cerivastatin uptake by hepatocytes by active transport (CRVSATPthc)
   ATP [cytoplasm] + cerivastatin [extracellular] + H2O [cytoplasm] → ADP [cytoplasm] + cerivastatin [cytoplasm] + H+ [cytoplasm] + Orthophosphate [cytoplasm]
   Note: The observed high liver enrichment of cerivastatin can be explained by an active transport mechanism for hepatic uptake.

181. cerivastatin uptake by enterocytes (CRVStu)
   cerivastatin [extracellular] ⇌ cerivastatin [cytoplasm]
   Note: transporter not identified, based on physiological evidence

182. uptake of cyclosporine by the enterocytes (CSAtd)
   cyclosporine [extracellular] ⇌ cyclosporine [cytoplasm]
   Note: Since cyclosporin is relatively lipophilic passive diffusion through biological membranes including the colonic enterocyte wall ; the blood-brain barrier would be expected. However, penetration of cyclosporin through the blood-brain barrier is negligible.

183. CSAitr
   cyclosporine [cytoplasm] ⇌ cyclosporine [endoplasmic_reticulum]

184. oxidation of cyclosporine to AM1c in hepatocytes (AM1CCShr)
   cyclosporine + H+ + NADPH + Oxygen → AM1c (cyclosporine) + H2O + NADP+  (endoplasmic_reticulum)
   Note: Christians et al. (1991e) proposed a metabolic pathway after metabolism of cyclosporin metabolites with a defined structure by human liver microsomes, identification of the metabolites generated ; further metabolism of these isolated metabolites. 1986). It consists of four main branches originating from metabolites AM l, AM9, AM lc ; AM4N of which AM 1, AM9 ; AM4N are considered to be first generation metabolites, originating directly from cyclosporin.

185. oxidation of AM1c to AM1Ac in hepatocytes (alternative mechanism) (AM1ACCShr)
   AM1c (cyclosporine) + Oxygen → AM1Ac (cyclosporine) + H2O + H+  (endoplasmic_reticulum)
   Note: Alternative mechanism for formation of AM1Ac metabolite of cyclosporine, based on in vitro studies using human liver microsomes. One proton added to product side for element & charge balance.

186. oxidation of AM1c to AM1c9 in hepatocytes (alternative mechanism) (AM1C9CShr)
   AM1c (cyclosporine) + H+ + NADPH + Oxygen → AM1c9 (cyclosporine) + H2O + NADP+  (endoplasmic_reticulum)
   Note: Alternative mechanism for formation of AM1c9 metabolite of cyclosporine, based on in vitro studies using human liver microsomes.

187. AM1C9CSitr
   AM1c9 (cyclosporine) [endoplasmic_reticulum] ⇌ AM1c9 (cyclosporine) [cytoplasm]

188. efflux of AM1c9-cyclosporine into bile (AM1C9CSteb)
   AM1c9 (cyclosporine) [cytoplasm] + ATP [cytoplasm] + H2O [cytoplasm] → ADP [cytoplasm] + AM1c9 (cyclosporine) [extracellular] + H+ [cytoplasm] + Orthophosphate [cytoplasm]
   Evidence: PMID 9626758
   Note: No transport protein has been identified. Hepatic ABCB1 transporter is inhibited by cyclosporine. In rat studies,  Cyclosporine A entered hepatocytes by passive diffusion ; was secreted by p-glycoprotein (PMID: 9626758).

189. efflux of AM1c9-cyclosporine into hepatic vein (AM1C9CStev)
   AM1c9 (cyclosporine) [cytoplasm] ⇌ AM1c9 (cyclosporine) [extracellular]
   Evidence: PMID 9626758
   Note: No transport protein has been identified. Hepatic ABCB1 transporter is inhibited by cyclosporine. In rat studies,  Cyclosporine A entered hepatocytes by passive diffusion ; was secreted by p-glycoprotein (PMID: 9626758).

190. AM1CCSitr
   AM1c (cyclosporine) [endoplasmic_reticulum] ⇌ AM1c (cyclosporine) [cytoplasm]

191. efflux of AM1c-cyclosporine into bile (AM1CCSteb)
   AM1c (cyclosporine) [cytoplasm] + ATP [cytoplasm] + H2O [cytoplasm] → ADP [cytoplasm] + AM1c (cyclosporine) [extracellular] + H+ [cytoplasm] + Orthophosphate [cytoplasm]
   Evidence: PMID 9626758
   Note: No transport protein has been identified. Hepatic ABCB1 transporter is inhibited by cyclosporine. In rat studies,  Cyclosporine A entered hepatocytes by passive diffusion ; was secreted by p-glycoprotein (PMID: 9626758).

192. efflux of AM1c-cyclosporine into hepatic vein (AM1CCStev)
   AM1c (cyclosporine) [cytoplasm] ⇌ AM1c (cyclosporine) [extracellular]
   Evidence: PMID 9626758
   Note: No transport protein has been identified. Hepatic ABCB1 transporter is inhibited by cyclosporine. In rat studies,  Cyclosporine A entered hepatocytes by passive diffusion ; was secreted by p-glycoprotein (PMID: 9626758).

193. glucuronidation of AM1c in hepatocytes (AM1CGLChr)
   AM1c (cyclosporine) + Uridine-5'-Diphosphate-Glucuronate → AM1c-glucuronide (cyclosporine) + H+ + Uridine Diphosphate  (endoplasmic_reticulum)
   Note: Two phase II metabolites of cyclosporin have been described: a sulfate conjugate ; a glucuronide. The sulfate conjugate has been found in high concentrations in bile ; plasma of cyclosporin treated patients. The glucuronidated metabolite was isolated from human bile. One proton added to product side for element & charge balance.

194. conjugation of cyclosporine with sulphate for excretion in hepatocytes (CSASULPhc)
   cyclosporine + 3'-Phosphoadenylyl Sulfate → cyclosporine-sulphate + H+ + Adenosine 3,5-Bismonophosphate  (cytoplasm)
   Note: Two phase II metabolites of cyclosporin have been described: a sulfate conjugate ; a glucuronide. The sulfate conjugate has been found in high concentrations in bile ; plasma of cyclosporin treated patients. The glucuronidated metabolite was isolated from human bile. One proton added to product side for element & charge balance.

195. efflux of cyclosporine-sulphate into bile (CSASULPteb)
   ATP [cytoplasm] + cyclosporine-sulphate [cytoplasm] + H2O [cytoplasm] → ADP [cytoplasm] + cyclosporine-sulphate [extracellular] + H+ [cytoplasm] + Orthophosphate [cytoplasm]
   Evidence: PMID 9626758
   Note: No transport protein has been identified. Hepatic ABCB1 transporter is inhibited by cyclosporine. In rat studies,  Cyclosporine A entered hepatocytes by passive diffusion ; was secreted by p-glycoprotein (PMID: 9626758).

196. efflux of cyclosporine-sulphate into hepatic vein (CSASULPtev)
   cyclosporine-sulphate [cytoplasm] ⇌ cyclosporine-sulphate [extracellular]
   Evidence: PMID 9626758
   Note: No transport protein has been identified. Hepatic ABCB1 transporter is inhibited by cyclosporine. In rat studies,  Cyclosporine A entered hepatocytes by passive diffusion ; was secreted by p-glycoprotein (PMID: 9626758).

197. DEOXFVSitx
   deoxy-fluvastatin-dinor [cytoplasm] ⇌ deoxy-fluvastatin-dinor [peroxisome]

198. exit of deoxy-fluvastatin-dinor into hepatic vein for excretion in urine (DEOXFVStev)
   deoxy-fluvastatin-dinor [cytoplasm] ⇌ deoxy-fluvastatin-dinor [extracellular]
   Note: Minor amounts of the conjugates of 5- ; 6-hydroxy-fluvastatin as well as the 4,5pentanoic acid derivative, the threo-isomer ; the trans-lactone of fluvastatin were detected in plasma.

199. efflux of 31-O-Desmethyl,19-Hydroxy,37, 39-Epoxy-tacrolimus into bile (EPOXTACteb)
   ATP [cytoplasm] + 31-O-Desmethyl,19-Hydroxy,37, 39-Epoxy-tacrolimus [cytoplasm] + H2O [cytoplasm] → ADP [cytoplasm] + 31-O-Desmethyl,19-Hydroxy,37, 39-Epoxy-tacrolimus [extracellular] + H+ [cytoplasm] + Orthophosphate [cytoplasm]
   Note: During an 11-day period, 78 to 95% of the oral dose was excreted predominantly in the feces (urinary excretion accounted for less than 3% of total radioactivity). In both urine ; feces, only trace amounts of unchanged drug were detected (0.3 ; 0.5%, respectively) indicating extensive metabolism. These data indicate that bile is the principal route of elimination. Renal clearance accounts for less than 1% of the total body clearance, suggesting that renal impairment is unlikely to affect the disposition of tacrolimus. The metabolites found in blood were demethyl-tacrolimus ; demethyl-hydroxy-ta

200. exit of 31-O-Desmethyl,19-Hydroxy,37, 39-Epoxy-tacrolimus into hepatic vein (EPOXTACtev)
   31-O-Desmethyl,19-Hydroxy,37, 39-Epoxy-tacrolimus [cytoplasm] → 31-O-Desmethyl,19-Hydroxy,37, 39-Epoxy-tacrolimus [extracellular]
   Note: During an 11-day period, 78 to 95% of the oral dose was excreted predominantly in the feces (urinary excretion accounted for less than 3% of total radioactivity). In both urine ; feces, only trace amounts of unchanged drug were detected (0.3 ; 0.5%, respectively) indicating extensive metabolism. These data indicate that bile is the principal route of elimination. Renal clearance accounts for less than 1% of the total body clearance, suggesting that renal impairment is unlikely to affect the disposition of tacrolimus. The metabolites found in blood were demethyl-tacrolimus ; demethyl-hydroxy-ta

201. FVSCOAhc
   ATP + CoA + fluvastatin → AMP + fluvastatin-CoA form + Diphosphate  (cytoplasm)

202. FVSCOAitx
   fluvastatin-CoA form [cytoplasm] ⇌ fluvastatin-CoA form [peroxisome]

203. beta oxidation (4 cycles) & CYP oxidation of fluvastatin-CoA to des-isoproylpropionic-acid-fluvastatin-CoA in hepatocytes (PROFVSCOAhc), EC 1.3.3.6, 4.2.1.17, 1.1.1.35, 2.3.1.16, 1.14.13.-
   4 CoA + fluvastatin-CoA form + 4 NAD+ + NADPH + 2 Oxygen → 4 Acetyl Coenzyme A + 2 Hydrogen Peroxide + 2 H2O + 4 H+ + 4 NADH + NADP+ + des-isoproylpropionic-acid-fluvastatin-CoA  (peroxisome)
   Genes: (ACOX1) or EHHADH or HSD17B4 or ACAA1 or (CYP2C9)
   Note: The pathways of metabolism of FV In humans were : 1) hydroxylation at the 5- ; 6-positions of the Indole ring, 2) loss of the 1-isopropyl group, 3) i-oxldatIon, 4) lactone formation, 5) formation of the threo-isomer, ; 6) conjugatIon with eithr glucuronic acid or sulfate. Fluvastatin is almost completely metabolized in the liver by hydroxylation, N-dealkylation, ; beta-oxidation (Dain et al., 1993) before fecal excretion (> 90%) (Tse et al., 1992).

204. PROFVSCOAitx
   des-isoproylpropionic-acid-fluvastatin-CoA [peroxisome] ⇌ des-isoproylpropionic-acid-fluvastatin-CoA [cytoplasm]

205. FVSitr
   fluvastatin [cytoplasm] ⇌ fluvastatin [endoplasmic_reticulum]

206. glucuronidation of fluvastatin (FVSGLUChc)
   fluvastatin + Uridine-5'-Diphosphate-Glucuronate → fluvstatin-glucuronide + H+ + Uridine Diphosphate  (endoplasmic_reticulum)
   Evidence: PMID 11950779
   Note: glucuronidation has been described for simvastatin, atorvastatin & cerivastatin (PMID: 11950779). Glucuronidated metabolites have been identified for fluvastatin in urine. Glucuronidation is an important intermediate step in conversion of acid to lactone formation. One proton added to product side for element & charge balancing.

207. spontaneous conversion of glucuronide to trans-lactone-fluvastatin in hepatocytes (TLACFVShc)
   fluvstatin-glucuronide → D-Glucuronate + trans-lactone-fluvastatin  (endoplasmic_reticulum)
   Evidence: PMID 11950779
   Note: glucuronidation has been described for simvastatin, atorvastatin & cerivastatin (PMID: 11950779). Glucuronidated metabolites have been identified for fluvastatin in urine. Glucuronidation is an important intermediate step in conversion of acid to lactone formation.

208. hydrolysis of lactone to fluvastatin in hepatocytes (FVShc)
   H2O + trans-lactone-fluvastatin → fluvastatin  (endoplasmic_reticulum)
   Evidence: PMID 11950779
   Note: glucuronidation has been described for simvastatin, atorvastatin & cerivastatin (PMID: 11950779). Glucuronidated metabolites have been identified for fluvastatin in urine. Glucuronidation is an important intermediate step in conversion of acid to lactone formation.

209. TLACFVSitr
   trans-lactone-fluvastatin [endoplasmic_reticulum] ⇌ trans-lactone-fluvastatin [cytoplasm]

210. exit of trans-lactone-fluvastatin into hepatic vein for excretion in urine (TLACFVStev)
   trans-lactone-fluvastatin [cytoplasm] ⇌ trans-lactone-fluvastatin [extracellular]
   Note: Minor amounts of the conjugates of 5- ; 6-hydroxy-fluvastatin as well as the 4,5pentanoic acid derivative, the threo-isomer ; the trans-lactone of fluvastatin were detected in plasma.

211. FVSitx
   fluvastatin [cytoplasm] ⇌ fluvastatin [peroxisome]

212. formation of deoxy-fluvastatin-dinor (DEOXFVShc), EC 1.3.3.6, 4.2.1.17, 1.1.1.35, 2.3.1.16
   CoA + fluvastatin + H2O + NAD+ → Acetyl Coenzyme A + deoxy-fluvastatin-dinor + Hydrogen Peroxide + H+ + NADH  (peroxisome)
   Genes: (ACOX1) or EHHADH or HSD17B4 or (ACAA1)
   Note: probabaly beta-oxidation (as reaction involves loss of carbon atoms). The pathways of metabolism of FV In humans were : 1) hydroxylation at the 5- ; 6-positions of the Indole ring, 2) loss of the 1-isopropyl group, 3) i-oxldatIon, 4) lactone formation, 5) formation of the threo-isomer, ; 6) conjugatIon with eithr glucuronic acid or sulfate. Fluvastatin is almost completely metabolized in the liver by hydroxylation, N-dealkylation, ; beta-oxidation (Dain et al., 1993) before fecal excretion (> 90%) (Tse et al., 1992). One oxygen added to product side for element balance.

213. efflux of fluvastatin into bile for excretion into faeces (FVSteb)
   ATP [cytoplasm] + fluvastatin [cytoplasm] + H2O [cytoplasm] → ADP [cytoplasm] + fluvastatin [extracellular] + H+ [cytoplasm] + Orthophosphate [cytoplasm]
   Evidence: PMID 16046661, 16026004
   Note: ABCC2 does not transport fluvastatin in hepatocytes (PMID: 16046661). Caco2 cells carry out the efflux of fluvastatin at the apical surface by ABCC2 (PMID: 16026004). Precise hepatocyte biliary efflux transporter not ellucidated, but involves active mechanisms as shwon in rats. 2% of oral dose recovered unchanged in faeces.

214. efflux of fluvastatin from enterocytes into portal blood (FVStep)
   fluvastatin [cytoplasm] ⇌ fluvastatin [extracellular]
   Note: Dissolution of fluvastatin along the gastrointestinal tract is rapid because of its high water solubility ; intestinal permeability. Fluvastatin efflux transporter are not identified. This reaction has been added based on physiological evidence.

215. FVSTETGLUitr
   des-isopropyl-dihydro-fluvastatin-tetranor-glucuronide [cytoplasm] ⇌ des-isopropyl-dihydro-fluvastatin-tetranor-glucuronide [endoplasmic_reticulum]

216. exit of des-isopropyl-dihydro-fluvastatin-tetranor-glucuronide into hepatic vein for excretion in urine (FVSTETGLUtev)
   des-isopropyl-dihydro-fluvastatin-tetranor-glucuronide [cytoplasm] ⇌ des-isopropyl-dihydro-fluvastatin-tetranor-glucuronide [extracellular]
   Note: Minor amounts of the conjugates of 5- ; 6-hydroxy-fluvastatin as well as the 4,5pentanoic acid derivative, the threo-isomer ; the trans-lactone of fluvastatin were detected in plasma.

217. FVSTETitr
   des-isopropyl-dihydro-fluvastatin-tetranor [cytoplasm] ⇌ des-isopropyl-dihydro-fluvastatin-tetranor [endoplasmic_reticulum]

218. glucuronidation of des-isopropyl-dihydro-fluvastatin-tetranor (FVSTETGLUhc)
   des-isopropyl-dihydro-fluvastatin-tetranor + Uridine-5'-Diphosphate-Glucuronate → des-isopropyl-dihydro-fluvastatin-tetranor-glucuronide + H+ + Uridine Diphosphate  (endoplasmic_reticulum)
   Note: glucuronidated derivatives of 5-OH-fluvastatin, 6-OH-fluvastatin, & des-isopropyl-dihydro-fluvastatin-tetranor detected in plasma. One proton added to the product side for element & charge balancing.

219. exit of des-isopropyl-dihydro-fluvastatin-tetranor into hepatic vein for excretion in urine (FVSTETtev)
   des-isopropyl-dihydro-fluvastatin-tetranor [cytoplasm] ⇌ des-isopropyl-dihydro-fluvastatin-tetranor [extracellular]
   Note: Minor amounts of the conjugates of 5- ; 6-hydroxy-fluvastatin as well as the 4,5pentanoic acid derivative, the threo-isomer ; the trans-lactone of fluvastatin were detected in plasma.

220. efflux of glucuronide-conjugate of 3-methoxy-acetaminophen into hepatic vein (GLC3MEACPtev)
   ATP [cytoplasm] + glucuronide-conjugate of 3-methoxy-acetaminophen [cytoplasm] + H2O [cytoplasm] → ADP [cytoplasm] + glucuronide-conjugate of 3-methoxy-acetaminophen [extracellular] + H+ [cytoplasm] + Orthophosphate [cytoplasm]
   Note: The urinary metabolites after a therapeutic dose of paracetamol were identified as free paracetamol, paracetamol sulphate, 3-hydroxy-paracetamol-3-sulphate, 3-methoxy-paracetamol sulphate, paracetamol glucuronide, 3-methoxy-paracetamol glucuronide, paracetamol 3-cysteine conjugate ; paracetamol 3-mercapturate.

221. efflux of glucuronide-thiomethyl-acetaminophen conjugate into hepatic vein (GTACMPtev)
   ATP [cytoplasm] + glucuronide-thiomethyl-acetaminophen conjugate [cytoplasm] + H2O [cytoplasm] → ADP [cytoplasm] + glucuronide-thiomethyl-acetaminophen conjugate [extracellular] + H+ [cytoplasm] + Orthophosphate [cytoplasm]
   Note: The urinary metabolites after a therapeutic dose of paracetamol were identified as free paracetamol, paracetamol sulphate, 3-hydroxy-paracetamol-3-sulphate, 3-methoxy-paracetamol sulphate, paracetamol glucuronide, 3-methoxy-paracetamol glucuronide, paracetamol 3-cysteine conjugate ; paracetamol 3-mercapturate.

222. H2O2itr
   Hydrogen Peroxide [endoplasmic_reticulum] ⇌ Hydrogen Peroxide [cytoplasm]

223. uptake of ibuprofen-R into hepatocytes (IBUP_Rtdhep)
   ibuprofen-R [extracellular] + Urate [cytoplasm] ⇌ ibuprofen-R [cytoplasm] + Urate [extracellular]
   Evidence: PMID 18309312, 10462545, 12883891
   Note: precise transporter has not been identified for heptic uptake. In rats sodium independant uptake is seen. In humans OATP1B1 ; OATP1B3 do not mediate ibuprofen uptake, however, these NSAIDs may influence allosterically the uptake of antibiotics ; statins. OAT1 transporter mediates ibuprofen uptake at the basolateral surface in renal epithelial cells (PMID: 18309312), dectected weakly in liver as well (PMID: 10462545). OAT1 transporter is an antiporter mediating uptake of organic anion (drugs) ; efflux of dicarboxylate ion (uric acid) (PMID: 12883891).

224. passive diffusion of ibuprofen_R (IBUP_Rtdu)
   ibuprofen-R [extracellular] ⇌ ibuprofen-R [cytoplasm]
   Evidence: PMID 20726987, 10688277
   Note: diffusion of R-ibuprofen into the enterocytes. In rat jejunum, SLC16A1 & hPEPT1 transporters (PMID: 20726987). P-glycoprotein is an ATP dependant efflux pump for various drugs, expressed in small intestine & liver, but mostly in cancer cells ; not in normal cells (PMID: 10688277). P-glycoprotein, usually hinders effective absoprtion of drugs.

225. uptake of ibuprofen-S into hepatocytes (IBUP_Stdhep)
   ibuprofen-S [extracellular] + Urate [cytoplasm] ⇌ ibuprofen-S [cytoplasm] + Urate [extracellular]
   Evidence: PMID 18309312, 10462545, 12883891
   Note: precise transporter has not been identified for heptic uptake. In rats sodium independant uptake is seen. In humans OATP1B1 ; OATP1B3 do not mediate ibuprofen uptake, however, these NSAIDs may influence allosterically the uptake of antibiotics ; statins. OAT1 transporter mediates ibuprofen uptake at the basolateral surface in renal epithelial cells (PMID: 18309312), dectected weakly in liver as well (PMID: 10462545). OAT1 transporter is an antiporter mediating uptake of organic anion (drugs) ; efflux of dicarboxylate ion (uric acid) (PMID: 12883891).

226. IBUP Sitr (IBUP_Sitr)
   ibuprofen-S [cytoplasm] ⇌ ibuprofen-S [endoplasmic_reticulum]

227. glucuronidation of ibuprofen in hepatocytes (IBUPGT_HEP), EC 2.4.1.17
   ibuprofen-S + Uridine-5'-Diphosphate-Glucuronate → ibuprofen acyl glucuronide + Uridine Diphosphate  (endoplasmic_reticulum)
   Genes: (UGT1A3) or UGT1A9 or (UGT2B7)
   Evidence: PMID 21862693
   Note: one of the most important phase 2 drug emtabolic reaction, that is used in easy excretion of the drug. Liver is the most important site for ibuproen glucurnidation. Additionally, ibuprofen-S & R forms can aslo be metabolized to acyl glucosides, however, the exact fate of these is unknown (PMID: 21862693).

228. IBUPGLUCitr
   ibuprofen acyl glucuronide [endoplasmic_reticulum] ⇌ ibuprofen acyl glucuronide [cytoplasm]

229. uptake of ibuprofen acyl glucuronide into hepatocytes (IBUPGLUCtchep)
   ibuprofen acyl glucuronide [extracellular] ⇌ ibuprofen acyl glucuronide [cytoplasm]
   Note: no evidence foudn for this transport reaction.

230. release of iboprofen acyl glucuronides into the portal blood (IBUPGLUCtpvb)
   ATP [cytoplasm] + H2O [cytoplasm] + ibuprofen acyl glucuronide [cytoplasm] → ADP [cytoplasm] + H+ [cytoplasm] + ibuprofen acyl glucuronide [extracellular] + Orthophosphate [cytoplasm]
   Note: glucuronides usually exit via ABC transporters located at the basolateral surface of enterocytes. MRP3 has been shown to transport glucuronides for paracetamol. However, for ibuprofen the enzyme is not known.

231. biliary excretion of ibuprofen from hepatocytes (IBUP_Stbc)
   ATP [cytoplasm] + H2O [cytoplasm] + ibuprofen-S [cytoplasm] → ADP [cytoplasm] + H+ [cytoplasm] + ibuprofen-S [extracellular] + Orthophosphate [cytoplasm]
   Evidence: PMID 20032540, 2300543
   Note: Biliary excretion is a major mode of elimination of ibuprofen ; its metabolites in rats (Dietzel et al., 1990) but excretion by this route in humans is much more limited, ; less than 1 per cent of a dose of ibuprofen is excreted in bile in humans (Schneider et al., 1990). Therefore, this neither represents a major route of excretion of ibuprofen nor, if inhibited, is it likely to contribute to the toxicity of ibuprofen. Usually, ABC associated transporters function at the canalicular surface of hepatocytes. MRP4 has been found to be inhibited by ibuprofen (PMID: 20032540). Upon infusion of bil

232. passive diffusion of ibuprofen_S (IBUP_Stdu)
   ibuprofen-S [extracellular] ⇌ ibuprofen-S [cytoplasm]
   Evidence: PMID 20726987
   Note: diffusion of R-ibuprofen into the enterocytes. In rat jejunum, SLC16A1 & hPEPT1 transporters (PMID: 20726987).

233. LST4EXPitr
   Losartan-E3174/ losartan-M6 [endoplasmic_reticulum] ⇌ Losartan-E3174/ losartan-M6 [cytoplasm]

234. uptake of Losartan-E3174 into hepatocytes via diffusion (LST4EXPTDhc)
   Losartan-E3174/ losartan-M6 [extracellular] ⇌ Losartan-E3174/ losartan-M6 [cytoplasm]
   Note: diffusion reaction assumed due to lack of specific transport protein

235. uptake of Losartan-E3174 into hepatocytes (LST4EXPthc)
   Chloride [cytoplasm] + Losartan-E3174/ losartan-M6 [extracellular] ⇌ Chloride [extracellular] + Losartan-E3174/ losartan-M6 [cytoplasm]
   Note: Losartan, an antagonist of the angiotensin II receptor (AT1-RA), ; its metabolite (EXP-3174) cis inhibited urate uptake ; the IC50 of losartan tended to be the same as that of probenecid consistent with the uricosuric property of losartan. URAT1 (GeneID:116085) is expresed in the renal cells ; losartan ; its active metabolite losartan-1374 was found to be its substrate, mediating antiport with organic anions (preferable chloride, can be substituted with bromide ; iodide).

236. uptake of Losartan-N2-glucuronide / Losartan-M7 into hepatocytes (LSTNM7thc)
   Chloride [cytoplasm] + Losartan-N2-glucuronide / Losartan-M7 [extracellular] ⇌ Chloride [extracellular] + Losartan-N2-glucuronide / Losartan-M7 [cytoplasm]
   Note: Losartan, an antagonist of the angiotensin II receptor (AT1-RA), ; its metabolite (EXP-3174) cis inhibited urate uptake ; the IC50 of losartan tended to be the same as that of probenecid consistent with the uricosuric property of losartan. URAT1 (GeneID:116085) is expresed in the renal cells ; losartan ; its active metabolite losartan-1374 was found to be its substrate, mediating antiport with organic anions (preferable chloride, can be substituted with bromide ; iodide).

237. uptake of losartan via antiport into enterocytes (LSTNRATt)
   Chloride [cytoplasm] + Losartan [extracellular] ⇌ Chloride [extracellular] + Losartan [cytoplasm]
   Note: Losartan, an antagonist of the angiotensin II receptor (AT1-RA), ; its metabolite (EXP-3174) cis inhibited urate uptake ; the IC50 of losartan tended to be the same as that of probenecid consistent with the uricosuric property of losartan. URAT1 (GeneID:116085) is expresed in the renal cells ; losartan ; its active metabolite losartan-1374 was found to be its substrate, mediating antiport with organic anions (preferable chloride, can be substituted with bromide ; iodide).

238. efflux of Torasemide-M3 into hepatic vein (TMDM3OATt)
   Chloride [extracellular] + Torasemide-M3 [cytoplasm] ⇌ Chloride [cytoplasm] + Torasemide-M3 [extracellular]
   Note: In healthy volunteers ; patients with normal renal function, approximately 20% of a dose of torasemide is eliminated unchanged in the urine. The high renal clearance of torasemide indicates that the major part of torasemide is secreted by the proximal tubular anion carrier system. Hence, organic anion antiport mechanism has been assumed for hepatocytes. OAT4 located in the kidney, exchanges organic anions (efflux) for chloride (uptake). In another study, authors found that large variation in the renal clearance of torsemide, which was partially explained by genetic variation in the luminally e

239. efflux of Torasemide into hepatic vein (TMDOATtev)
   Chloride [extracellular] + Torasemide [cytoplasm] ⇌ Chloride [cytoplasm] + Torasemide [extracellular]
   Note: In healthy volunteers ; patients with normal renal function, approximately 20% of a dose of torasemide is eliminated unchanged in the urine. The high renal clearance of torasemide indicates that the major part of torasemide is secreted by the proximal tubular anion carrier system. Hence, organic anion antiport mechanism has been assumed for hepatocytes. OAT4 located in the kidney, exchanges organic anions (efflux) for chloride (uptake). In another study, authors found that large variation in the renal clearance of torsemide, which was partially explained by genetic variation in the luminally e